Brevundimonas-naejangsanensis (paromita98/RECONSTRUCTION-OF-GENOME-SCALE-METABOLIC-MODEL): seleno-amino acid detoxification and volatilization I
Organism: Brevundimonas naejangsanensis
4 reactions and 5 genes.

1. L-methionine methanethiol-lyase (deaminating;2-oxobutanoate-forming) (rxn00456_c0), EC 4.4.1.11
   H2O + L-Methionine => NH3 + MTTL + 2-Oxobutyrate  (cytosol)
   Genes: NZ_CP032707_1_117139_118419 or NZ_CP032707_1_2207076_2208209 or NZ_CP032707_1_457311_458441 or NZ_CP032707_1_954605_955834

2. Selenomethionine methanethiol-lyase (deaminating) (rxn03263_c0), EC 4.4.1.1, 4.2.1.15
   H2O + Selenomethionine <=> NH3 + 2-Oxobutyrate + Methaneselenol  (cytosol)
   Genes: NZ_CP032707_1_117139_118419 or NZ_CP032707_1_2207085_2208209 or NZ_CP032707_1_457311_458441 or NZ_CP032707_1_954605_955834

3. L-methionine methanethiol-lyase (rxn14359_c0), EC 4.4.1.11
   L-Methionine <=> MTTL + 2-Aminobut-2-enoate  (cytosol)
   Genes: NZ_CP032707_1_117139_118419 or NZ_CP032707_1_2207076_2208209 or NZ_CP032707_1_457311_458441 or NZ_CP032707_1_954605_955834

4. 2-Aminobut-2-enoate aminohydrolase (spontaneous) (rxn14167_c0), EC 4.4.1.1, 4.2.1.15
   H2O + 2-Aminobut-2-enoate => NH3 + 2-Oxobutyrate  (cytosol)
   Genes: NZ_CP032707_1_117139_118419 or NZ_CP032707_1_2207085_2208209 or NZ_CP032707_1_457311_458441 or NZ_CP032707_1_954605_955834

Genes: NZ_CP032707_1_117139_118419, NZ_CP032707_1_2207076_2208209, NZ_CP032707_1_457311_458441, NZ_CP032707_1_954605_955834, NZ_CP032707_1_2207085_2208209